Nucleotide interconversion in Staphylococcus aureus subsp aureus DSM 20231
Subsystem of AGORA2 Staphylococcus aureus subsp aureus DSM 20231, a genome-scale metabolic model of Staphylococcus aureus subsp aureus DSM 20231, version 2.01. It holds 67 reactions and 30 genes.

- 2,3-cyclic UMP(1-) + Water → 3-UMP(2-) + proton in the cytosol. 2,3-Cyclic UMP 3-nucleotidohydrolase (EC 3.1.4.16), encoded by AA076_RS05015 or AA076_RS00495.
- 2,3-Cyclic CMP + Water → 3-cmp + proton in the cytosol. 2,3-Cyclic CMP 3-nucleotidohydrolase (EC 3.1.4.16), encoded by AA076_RS00495 or AA076_RS05015.
- 2,3-Cyclic AMP + Water → 3-AMP(2-) + proton in the cytosol. 2,3-Cyclic AMP 3-nucleotidohydrolase (EC 3.1.4.16), encoded by AA076_RS05015 or AA076_RS00495.
- 2,3-Cyclic GMP + Water → 3-GMP + proton in the cytosol. 2,3-Cyclic GMP 3-nucleotidohydrolase (EC 3.1.4.16), encoded by AA076_RS00495 or AA076_RS05015.
- AMP + ATP ⇌ 2 ADP in the cytosol. Adenylate Kinase (EC 2.7.4.3), encoded by 1241616.3.1595_17.peg.
- AMP + triphosphate(5-) ⇌ ADP + Diphosphate in the cytosol. adenylate kinase (Inorganic triphosphate) (EC 2.7.4.3), encoded by AA076_RS11355.
- AMP + GTP ⇌ ADP + GDP in the cytosol. Adentylate Kinase (GTP) (EC 2.7.4.10, 2.7.4.4), encoded by 1241616.3.1595_17.peg.
- ATP → 3,5-cyclic AMP(1-) + Diphosphate in the cytosol. Adenylate Cyclase (EC 4.6.1.1), encoded by AA076_RS04915 or AA076_RS04915.
- ADPribose + Water → AMP + 2 proton + alpha-D-Ribose 5-phosphate in the cytosol. ADPribose Diphosphatase (EC 3.6.1.13), encoded by AA076_RS07620.
- Water + adenosine 3,5-bismonophosphate(4-) → AMP + hydrogenphosphate in the cytosol. 3, 5-Bisphosphate Nucleotidase (EC 3.1.3.7, 3.1.3.97), no gene assigned.
- ATP + Cytidine → ADP + CMP + proton in the cytosol. ATPcytidine 5-Phosphotransferase (EC 2.7.1.213, 2.7.1.48), encoded by AA076_RS08185.
- Cytidine + GTP → CMP + GDP + proton in the cytosol. cytidine kinase (GTP) (EC 2.7.1.213, 2.7.1.48), encoded by AA076_RS08185.
- ATP + CMP ⇌ ADP + CDP in the cytosol. Cytidylate Kinase (CMP) (EC 2.7.4.14, 2.7.4.25), encoded by AA076_RS07500.
- AMP + CTP ⇌ ADP + CDP in the cytosol. adenylate kinase (CTP), encoded by 1241616.3.1595_17.peg.
- ATP + CDP ⇌ ADP + CTP in the cytosol. Nucleoside-Diphosphate Kinase (ATP:CDP) (EC 2.7.4.6), encoded by AA076_RS07440.
- CTP + Reduced thioredoxin → dCTP + Water + Oxidized thioredoxin in the cytosol. ribonucleoside-triphosphate reductase (CTP) (EC 1.17.4.2), encoded by AA076_RS13480.
- AMP + dCTP ⇌ ADP + dCDP in the cytosol. adenylate kinase (dCTP), encoded by 1241616.3.1595_17.peg.
- ATP + dCMP ⇌ ADP + dCDP in the cytosol. Cytidylate Kinase (dCMP) (EC 2.7.4.13, 2.7.4.14, 2.7.4.25), encoded by AA076_RS07500.
- ATP + dCDP ⇌ ADP + dCTP in the cytosol. Nucleoside-Diphosphate Kinase (ATP:dCDP) (EC 2.7.4.6), encoded by AA076_RS07440.
- CDP + Reduced thioredoxin → dCDP + Water + Oxidized thioredoxin in the cytosol. Ribonucleoside-Diphosphate Reductase (CDP) (EC 1.17.4.1), encoded by AA076_RS03630 and AA076_RS03625 and AA076_RS03620.
- ATP + Deoxyuridine → ADP + dUMP + proton in the cytosol. Deoxyuridine Kinase (ATP:Deoxyuridine) (EC 2.7.1.145, 2.7.1.21), encoded by AA076_RS10725.
- dUMP + 5,10-Methylenetetrahydrofolate → 7,8-Dihydrofolate + dTMP in the cytosol. Thymidylate Synthase (EC 2.1.1.45), encoded by 1241616.3.892_20.peg.
- ATP + dTMP → ADP + dTDP in the cytosol. DTMP Kinase (EC 2.7.4.12, 2.7.4.13, 2.7.4.9), encoded by AA076_RS02195.
- AMP + dTTP ⇌ ADP + dTDP in the cytosol. adenylate kinase (dTTP), encoded by 1241616.3.1595_17.peg.
- ATP + dTDP ⇌ ADP + dTTP in the cytosol. Nucleoside-Diphosphate Kinase (ATP:dTDP) (EC 2.7.4.6), encoded by AA076_RS07440.
- Deoxyuridine + hydrogenphosphate ⇌ 2-Deoxy-D-ribose 1-phosphate + uracil in the cytosol. Deoxyuridine Phosphorylase (EC 2.4.2.1, 2.4.2.2, 2.4.2.3, 2.4.2.4), encoded by (AA076_RS00450 or AA076_RS10830) or AA076_RS10815.
- Water + Inosine → Hypoxanthine + D-ribose in the cytosol. Inosine hydrolase (EC 3.2.2.8), encoded by AA076_RS00990.
- ATP + GDP ⇌ ADP + GTP in the cytosol. Nucleoside-Diphosphate Kinase (ATP:GDP) (EC 2.7.4.6), encoded by AA076_RS07440.
- ATP + UDP ⇌ ADP + UTP in the cytosol. Nucleoside-Diphosphate Kinase (ATP:UDP) (EC 2.7.4.6), encoded by 1241616.3.932_16.peg.
- ATP + Ammonium + UTP → ADP + CTP + 2 proton + hydrogenphosphate in the cytosol. CTP Synthase (NH3) (EC 6.3.4.2), encoded by AA076_RS10765.
- Cytidine + UTP → CMP + proton + UDP in the cytosol. UTPcytidine 5-phosphotransferase (EC 2.7.1.48), encoded by AA076_RS08185.
- Reduced thioredoxin + UTP → dUTP + Water + Oxidized thioredoxin in the cytosol. ribonucleoside-triphosphate reductase (UTP) (EC 1.17.4.2), encoded by AA076_RS13480.
- AMP + dUTP ⇌ ADP + dUDP in the cytosol. adenylate kinase (dUTP), encoded by 1241616.3.1595_17.peg.
- ATP + dUDP ⇌ ADP + dUTP in the cytosol. Nucleoside-Diphosphate Kinase (ATP:dUDP) (EC 2.7.4.6), encoded by AA076_RS07440.
- AMP + UTP ⇌ ADP + UDP in the cytosol. Uridine triphosphate:AMP phosphotransferase (EC 2.7.4.10), encoded by 1241616.3.1595_17.peg.
- AMP + Water → Adenosine + hydrogenphosphate in the cytosol. 5-Nucleotidase (AMP) (EC 3.1.3.5), encoded by AA076_RS00125.
- Adenosine + hydrogenphosphate ⇌ Adenine + alpha-D-Ribose 1-phosphate in the cytosol. Purine-Nucleoside Phosphorylase (Adenosine) (EC 2.4.2.1), encoded by AA076_RS00450 or AA076_RS10830.
- hydrogenphosphate + xanthosine ⇌ alpha-D-Ribose 1-phosphate + Xanthine in the cytosol. Purine-Nucleoside Phosphorylase (Xanthosine) (EC 2.4.2.-, 2.4.2.1), encoded by AA076_RS00450 or AA076_RS10830.
- ADP + Reduced thioredoxin → dADP + Water + Oxidized thioredoxin in the cytosol. Ribonucleoside-Diphosphate Reductase (ADP) (EC 1.17.4.1), encoded by AA076_RS03620 and AA076_RS03630 and AA076_RS03625.
- AMP + dATP ⇌ ADP + dADP in the cytosol. adenylate kinase (dATP), encoded by 1241616.3.1595_17.peg.
- dATP + GMP ⇌ dADP + GDP in the cytosol. guanylate kinase (GMPdATP) (EC 2.7.4.8), encoded by AA076_RS06015.
- ATP + dADP ⇌ ADP + dATP in the cytosol. Nucleoside-Diphosphate Kinase (ATP:dADP) (EC 2.7.4.6), encoded by AA076_RS07440.
- ATP + dAMP(2-) ⇌ ADP + dADP in the cytosol. ATP:AMP Phosphotransferase Ec:2.7.4.11, encoded by AA076_RS11355.
- GDP + Reduced thioredoxin → dGDP + Water + Oxidized thioredoxin in the cytosol. Ribonucleoside-Diphosphate Reductase (GDP) (EC 1.17.4.1), encoded by AA076_RS03620 and AA076_RS03630 and AA076_RS03625.
- AMP + dGTP ⇌ ADP + dGDP in the cytosol. adenylate kinase (dGTP), encoded by 1241616.3.1595_17.peg.
- ATP + dGMP ⇌ ADP + dGDP in the cytosol. Deoxyguanylate Kinase (dGMP:ATP) (EC 2.7.4.12, 2.7.4.13, 2.7.4.8), encoded by AA076_RS06015.
- ATP + dGDP ⇌ ADP + dGTP in the cytosol. Nucleoside-Diphosphate Kinase (ATP:dGDP) (EC 2.7.4.6), encoded by AA076_RS07440.
- Reduced thioredoxin + UDP → dUDP + Water + Oxidized thioredoxin in the cytosol. Ribonucleoside-Diphosphate Reductase (UDP) (EC 1.17.4.1), encoded by AA076_RS03625 and AA076_RS03630 and AA076_RS03620.
- ATP + Reduced thioredoxin → dATP + Water + Oxidized thioredoxin in the cytosol. ribonucleoside-triphosphate reductase (ATP) (EC 1.17.4.2), encoded by AA076_RS13480.
- GTP + Reduced thioredoxin → dGTP + Water + Oxidized thioredoxin in the cytosol. ribonucleoside-triphosphate reductase (GTP) (EC 1.17.4.2), encoded by AA076_RS13480.
- ATP + Thymidine → ADP + dTMP + proton in the cytosol. Thymidine Kinase (ATP:Thymidine) (EC 2.7.1.145, 2.7.1.21), encoded by AA076_RS10725.
- ATP + UMP → ADP + UDP in the cytosol. uridylate kinase (UMP) (EC 2.7.4.22), no gene assigned.
- L-aspartate + GTP + IMP → N6-(1,2-Dicarboxyethyl)-AMP + GDP + 2 proton + hydrogenphosphate in the cytosol. Adenylosuccinate Synthase (EC 6.3.4.4), encoded by 1241616.3.2098.peg.
- Cytidine + ITP(3-) → CMP + proton + IDP(3-) in the cytosol. ITPcytidine 5-phosphotransferase (EC 2.7.4.14), encoded by AA076_RS07500.
- ATP + IDP(3-) ⇌ ADP + ITP(3-) in the cytosol. Nucleoside-Diphosphate Kinase (ATP:IDP) (EC 2.7.4.6), encoded by AA076_RS07440.
- ATP + 2-deoxyadenosine → ADP + dAMP(2-) + proton in the cytosol. Deoxyadenosine Kinase (EC 2.7.1.145, 2.7.1.74, 2.7.1.76), encoded by (AA076_RS02675 or AA076_RS02680) and (AA076_RS02680 or AA076_RS02675).
- dAMP(2-) + Water → 2-deoxyadenosine + hydrogenphosphate in the cytosol. 5-Nucleotidase (dAMP) (EC 3.1.3.5, 3.1.3.89), encoded by AA076_RS00125.
- ATP + GMP ⇌ ADP + GDP in the cytosol. Guanylate Kinase (GMP:ATP) (EC 2.7.4.8), encoded by AA076_RS06015.
- GMP + 2 proton + Nicotinamide adenine dinucleotide phosphate - reduced → IMP + Nicotinamide adenine dinucleotide phosphate + Ammonium in the cytosol. GMP Reductase (EC 1.7.1.7), encoded by 1241616.3.805.peg.
- Water + IMP + Nicotinamide adenine dinucleotide → proton + Nicotinamide adenine dinucleotide - reduced + Xanthosine 5-phosphate in the cytosol. IMP Dehydrogenase (EC 1.1.1.205), encoded by 1241616.3.2421_21.peg.
- ATP + L-glutamine + Water + Xanthosine 5-phosphate → AMP + L-glutamate + GMP + 2 proton + Diphosphate in the cytosol. GMP Synthase (EC 6.3.5.2), encoded by 1241616.3.2420_17.peg.
- GMP + Water → Guanosine + hydrogenphosphate in the cytosol. 5-Nucleotidase (GMP) (EC 3.1.3.5), encoded by AA076_RS00125.
- Guanosine + Water → Guanine + D-ribose in the cytosol. Guanosine ribohydrolase (EC 3.2.2.1), encoded by AA076_RS00990.
- Water + Xanthosine 5-phosphate → hydrogenphosphate + xanthosine in the cytosol. 5-Nucleotidase (XMP) (EC 3.1.3.5), encoded by AA076_RS00125.
- Water + xanthosine → D-ribose + Xanthine in the cytosol. Xanthosine hydrolase (EC 3.2.2.8), encoded by AA076_RS00990.
- dGMP + Water → Deoxyguanosine + hydrogenphosphate in the cytosol. 5-Nucleotidase (dGMP) (EC 3.1.3.5, 3.1.3.89), encoded by AA076_RS00125.
- ATP + Deoxyguanosine → ADP + dGMP + proton in the cytosol. ATP:Deoxyguanosine 5-Phosphotransferase (EC 2.7.1.113), encoded by (AA076_RS02675 or AA076_RS02680) and (AA076_RS02675 or AA076_RS02680).

Genes: AA076_RS05015, AA076_RS00495, 1241616.3.1595_17.peg, AA076_RS11355, AA076_RS04915, AA076_RS07620, 1241616.3.2098.peg, AA076_RS10765, AA076_RS08185, AA076_RS07500, AA076_RS02675, AA076_RS02680, AA076_RS06015, AA076_RS02195, AA076_RS10725, AA076_RS00450, AA076_RS10830, AA076_RS10815, 1241616.3.805.peg, 1241616.3.2420_17.peg, AA076_RS00990, 1241616.3.2421_21.peg, AA076_RS07440, 1241616.3.932_16.peg, AA076_RS00125, AA076_RS03620, AA076_RS03630, AA076_RS03625, AA076_RS13480, 1241616.3.892_20.peg